1262930.0 (lanl/friendlyNets): Valine, leucine and isoleucine biosynthesis
Organism: Prevotella sp. CAG:5226
9 reactions and 8 genes.
The model file names no subsystems; reactions are grouped by the subsystem or pathway that their identifiers have in BiGG, VMH, KEGG or MetaCyc, so a group may be only a fragment of its pathway.

1. acetyl-CoA:3-methyl-2-oxobutanoate C-acetyltransferase (thioester-hydrolysing, carboxymethyl-forming), EC 2.3.3.13, 4.1.3.12
   H2O + Acetyl-CoA + 3-Methyl-2-oxobutanoate -> 2-Isopropylmalate + CoA + H+  (cytosol)
   Genes: CDA42705.1

2. 2-Isopropylmalate hydro-lyase, EC 4.2.1.33
   2-Isopropylmalate <-> H2O + 2-Isopropylmaleate  (cytosol)
   Genes: CDA42706.1 or CDA42707.1 or (CDA42707.1 and CDA42706.1)

3. 3-Isopropylmalate hydro-lyase, EC 4.2.1.33
   3-Isopropylmalate <-> 2-Isopropylmaleate + H2O  (cytosol)
   Genes: CDA42706.1 or CDA42707.1 or (CDA42707.1 and CDA42706.1)

4. 3-Isopropylmalate:NAD+ oxidoreductase, EC 1.1.1.85
   NAD + 3-Isopropylmalate <-> 2-isopropyl-3-oxosuccinate + NADH + H+  (cytosol)
   Genes: CDA42709.1

5. 2-Oxo-4-methyl-3-carboxypentanoate decarboxylation
   H+ + 2-isopropyl-3-oxosuccinate -> CO2 + 4MOP  (cytosol)

6. (R)-2,3-Dihydroxy-3-methylpentanoate hydro-lyase, EC 4.2.1.9
   2,3-Dihydroxy-3-methylvalerate -> H2O + 3MOP  (cytosol)
   Genes: CDA45581.1

7. (2R,3S)-3-methylmalate:NAD+ oxidoreductase, EC 1.1.1.85
   NADH + CO2 + 2-Oxobutyrate <-> D-erythro-3-Methylmalate + NAD  (cytosol)
   Genes: CDA42709.1

8. (R)-2,3-Dihydroxy-3-methylbutanoate:NADP+ oxidoreductase (isomerizing), EC 1.1.1.86
   NADP + 2,3-Dihydroxy-isovalerate <-> 2-Oxo-3-hydroxyisovalerate + NADPH + H+  (cytosol)
   Genes: CDA45587.1

9. pyruvate:2-oxobutanoate acetaldehydetransferase (decarboxylating), EC 2.2.1.6
   Pyruvate + H+ + 2-Oxobutyrate -> 2-Aceto-2-hydroxybutanoate + CO2  (cytosol)
   Genes: CDA45585.1 or CDA45586.1

Genes: CDA42705.1, CDA42706.1, CDA42707.1, CDA42709.1, CDA45581.1, CDA45587.1, CDA45585.1, CDA45586.1